ecModel_batch (SysBioChalmers/EnzymeConstrained_humanModels): Retinol metabolism
Organism: Homo sapiens
116 reactions and 28 genes.

1. (arm)
   NADP+ + retinol => pmet_HMR_6632  (endoplasmic reticulum)
   Genes: RDH11 or RDH10 or DHRS3

2. (No1)
   0.15432 prot_Q8TC12 [extracellular] + pmet_HMR_6632 [endoplasmic reticulum] => H+ [endoplasmic reticulum] + NADPH [endoplasmic reticulum] + retinal [endoplasmic reticulum]
   Genes: RDH11

3. HMR_6650
   retinal => 9-cis-retinal  (endoplasmic reticulum)
   Genes: RBP1

4. (No1)
   9-cis-retinal [endoplasmic reticulum] + H2O [endoplasmic reticulum] + NAD+ [endoplasmic reticulum] + 8.4175e-05 prot_P00352 [extracellular] => 9-cis-retinoate [endoplasmic reticulum] + 2 H+ [endoplasmic reticulum] + NADH [endoplasmic reticulum]
   Genes: ALDH1A1

5. (No1)
   9-cis-retinoate [endoplasmic reticulum] + NADPH [endoplasmic reticulum] + O2 [endoplasmic reticulum] + 1.177e-05 prot_Q9NR63 [extracellular] => 4-oxo-9-cis-retinoate [endoplasmic reticulum] + H+ [endoplasmic reticulum] + H2O [endoplasmic reticulum] + NADP+ [endoplasmic reticulum]
   Genes: CYP26B1

6. (No1)
   4-oxo-9-cis-retinoate [endoplasmic reticulum] + UDP-glucuronate [endoplasmic reticulum] + 1.9399e-07 prot_P19224 [extracellular] => 4-oxo-9-cis-retinoyl-beta-glucuronide [endoplasmic reticulum] + UDP [endoplasmic reticulum]
   Genes: UGT1A6

7. (reversible) (No1)
   9-cis-retinoate [endoplasmic reticulum] + 2 H+ [endoplasmic reticulum] + NADH [endoplasmic reticulum] + 0.0039683 prot_P00352 [extracellular] => 9-cis-retinal [endoplasmic reticulum] + H2O [endoplasmic reticulum] + NAD+ [endoplasmic reticulum]
   Genes: ALDH1A1

8. (No1)
   9-cis-retinal [endoplasmic reticulum] + H+ [endoplasmic reticulum] + NADPH [endoplasmic reticulum] + O2 [endoplasmic reticulum] + 2.1786e-05 prot_P05177 [extracellular] => 4-OH-9-cis-retinal [endoplasmic reticulum] + H2O [endoplasmic reticulum] + NADP+ [endoplasmic reticulum]
   Genes: CYP1A2

9. (No1)
   4-OH-9-cis-retinal [endoplasmic reticulum] + H+ [endoplasmic reticulum] + NADPH [endoplasmic reticulum] + O2 [endoplasmic reticulum] + 2.1786e-05 prot_P05177 [extracellular] => 4-oxo-9-cis-retinal [endoplasmic reticulum] + 2 H2O [endoplasmic reticulum] + NADP+ [endoplasmic reticulum]
   Genes: CYP1A2

10. (No1)
   H2O [endoplasmic reticulum] + NAD+ [endoplasmic reticulum] + retinal [endoplasmic reticulum] + 1.3959e-06 prot_P00352 [extracellular] => 2 H+ [endoplasmic reticulum] + NADH [endoplasmic reticulum] + retinoate [endoplasmic reticulum]
   Genes: ALDH1A1

11. (arm)
   H+ + NADPH + O2 + retinoate => pmet_HMR_6658  (endoplasmic reticulum)
   Genes: CYP2E1 or CYP1B1 or CYP1A1 or CYP2U1 or CYP2S1

12. (No1)
   1.177e-05 prot_P05181 [extracellular] + pmet_HMR_6658 [endoplasmic reticulum] => 18-hydroxy-all-trans-retinoate [endoplasmic reticulum] + H2O [endoplasmic reticulum] + NADP+ [endoplasmic reticulum]
   Genes: CYP2E1

13. (No2)
   2.1786e-05 prot_Q16678 [extracellular] + pmet_HMR_6658 [endoplasmic reticulum] => 18-hydroxy-all-trans-retinoate [endoplasmic reticulum] + H2O [endoplasmic reticulum] + NADP+ [endoplasmic reticulum]
   Genes: CYP1B1

14. (No3)
   2.1786e-05 prot_P04798 [extracellular] + pmet_HMR_6658 [endoplasmic reticulum] => 18-hydroxy-all-trans-retinoate [endoplasmic reticulum] + H2O [endoplasmic reticulum] + NADP+ [endoplasmic reticulum]
   Genes: CYP1A1

15. (No4)
   2.1786e-05 prot_Q7Z449 [extracellular] + pmet_HMR_6658 [endoplasmic reticulum] => 18-hydroxy-all-trans-retinoate [endoplasmic reticulum] + H2O [endoplasmic reticulum] + NADP+ [endoplasmic reticulum]
   Genes: CYP2U1

16. (No5)
   2.1786e-05 prot_Q96SQ9 [extracellular] + pmet_HMR_6658 [endoplasmic reticulum] => 18-hydroxy-all-trans-retinoate [endoplasmic reticulum] + H2O [endoplasmic reticulum] + NADP+ [endoplasmic reticulum]
   Genes: CYP2S1

17. (No1)
   H+ [endoplasmic reticulum] + NADPH [endoplasmic reticulum] + O2 [endoplasmic reticulum] + retinoate [endoplasmic reticulum] + 1.177e-05 prot_O43174 [extracellular] => 4-hydroxy-all-trans-retinoate [endoplasmic reticulum] + H2O [endoplasmic reticulum] + NADP+ [endoplasmic reticulum]
   Genes: CYP26A1

18. (No1)
   4-hydroxy-all-trans-retinoate [endoplasmic reticulum] + H+ [endoplasmic reticulum] + NADPH [endoplasmic reticulum] + O2 [endoplasmic reticulum] + 1.177e-05 prot_Q9NR63 [extracellular] => 4-oxo-all-trans-retinoate [endoplasmic reticulum] + 2 H2O [endoplasmic reticulum] + NADP+ [endoplasmic reticulum]
   Genes: CYP26B1

19. (reversible) (No1)
   2 H+ [endoplasmic reticulum] + NADH [endoplasmic reticulum] + retinoate [endoplasmic reticulum] + 0.0039683 prot_P00352 [extracellular] => 13-cis-retinal [endoplasmic reticulum] + H2O [endoplasmic reticulum] + NAD+ [endoplasmic reticulum]
   Genes: ALDH1A1

20. (No1)
   13-cis-retinal [endoplasmic reticulum] + H2O [endoplasmic reticulum] + NAD+ [endoplasmic reticulum] + 8.4175e-05 prot_P00352 [extracellular] => 2 H+ [endoplasmic reticulum] + NADH [endoplasmic reticulum] + retinoate [endoplasmic reticulum]
   Genes: ALDH1A1

21. (No1)
   13-cis-retinal [endoplasmic reticulum] + H2O [endoplasmic reticulum] + NAD+ [endoplasmic reticulum] + 8.4175e-05 prot_P00352 [extracellular] => 13-cis-retinoate [endoplasmic reticulum] + 2 H+ [endoplasmic reticulum] + NADH [endoplasmic reticulum]
   Genes: ALDH1A1

22. (No1)
   13-cis-retinoate [endoplasmic reticulum] + H+ [endoplasmic reticulum] + NADPH [endoplasmic reticulum] + O2 [endoplasmic reticulum] + 1.177e-05 prot_Q9NR63 [extracellular] => 4-oxo-13-cis-retinoate [endoplasmic reticulum] + H2O [endoplasmic reticulum] + NADP+ [endoplasmic reticulum]
   Genes: CYP26B1

23. (reversible) (No1)
   13-cis-retinoate [endoplasmic reticulum] + 2 H+ [endoplasmic reticulum] + NADH [endoplasmic reticulum] + 0.0039683 prot_P00352 [extracellular] => 13-cis-retinal [endoplasmic reticulum] + H2O [endoplasmic reticulum] + NAD+ [endoplasmic reticulum]
   Genes: ALDH1A1

24. (No1)
   13-cis-retinal [endoplasmic reticulum] + H+ [endoplasmic reticulum] + NADPH [endoplasmic reticulum] + O2 [endoplasmic reticulum] + 1.177e-05 prot_O43174 [extracellular] => 4-OH-13-cis-retinal [endoplasmic reticulum] + H2O [endoplasmic reticulum] + NADP+ [endoplasmic reticulum]
   Genes: CYP26A1

25. (No1)
   H+ [endoplasmic reticulum] + NADPH [endoplasmic reticulum] + O2 [endoplasmic reticulum] + retinal [endoplasmic reticulum] + 2.1786e-05 prot_P05177 [extracellular] => 4-OH-retinal [endoplasmic reticulum] + H2O [endoplasmic reticulum] + NADP+ [endoplasmic reticulum]
   Genes: CYP1A2

26. (No2)
   0.15432 prot_Q8IZV5 [extracellular] + pmet_HMR_6632 [endoplasmic reticulum] => H+ [endoplasmic reticulum] + NADPH [endoplasmic reticulum] + retinal [endoplasmic reticulum]
   Genes: RDH10

27. (No3)
   0.15432 prot_O75911 [extracellular] + pmet_HMR_6632 [endoplasmic reticulum] => H+ [endoplasmic reticulum] + NADPH [endoplasmic reticulum] + retinal [endoplasmic reticulum]
   Genes: DHRS3

28. (arm)
   NAD+ + retinol => pmet_HMR_6633  (endoplasmic reticulum)
   Genes: RDH5 or SDR16C5 or ADH5

29. (No1)
   2.2401e-09 prot_Q92781 [extracellular] + pmet_HMR_6633 [endoplasmic reticulum] => H+ [endoplasmic reticulum] + NADH [endoplasmic reticulum] + retinal [endoplasmic reticulum]
   Genes: RDH5

30. (No2)
   0.013889 prot_Q8N3Y7 [extracellular] + pmet_HMR_6633 [endoplasmic reticulum] => H+ [endoplasmic reticulum] + NADH [endoplasmic reticulum] + retinal [endoplasmic reticulum]
   Genes: SDR16C5

31. (No3)
   1.5288e-07 prot_P11766 [extracellular] + pmet_HMR_6633 [endoplasmic reticulum] => H+ [endoplasmic reticulum] + NADH [endoplasmic reticulum] + retinal [endoplasmic reticulum]
   Genes: ADH5

32. (arm)
   H2O + retinyl-ester => pmet_HMR_6636  (cytosol)
   Genes: PNPLA4 or LIPE or PNPLA3 or LIPG or DAGLA or DAGLB or CES2 or PNPLA2

33. (No1)
   3.1095e-08 prot_P41247 [extracellular] + pmet_HMR_6636 [cytosol] => H+ [cytosol] + retinol [cytosol] + fatty acid pool [cytosol]
   Genes: PNPLA4

34. HMR_6643
   retinol => 9-cis-retinol  (cytosol)
   Genes: RBP1

35. (reversible) (arm)
   9-cis-retinol + NAD+ => pmet_HMR_6644_REV  (cytosol)
   Genes: RDH5 or DHRS4 or SDR16C5 or DHRS4L2

36. (reversible) (No1)
   2.2401e-09 prot_Q92781 [extracellular] + pmet_HMR_6644_REV [cytosol] => 9-cis-retinal [cytosol] + H+ [cytosol] + NADH [cytosol]
   Genes: RDH5

37. (arm)
   9-cis-retinal + H+ + NADH => pmet_HMR_6644  (cytosol)
   Genes: RDH5 or DHRS4 or SDR16C5 or DHRS4L2

38. (No1)
   2.2401e-09 prot_Q92781 [extracellular] + pmet_HMR_6644 [cytosol] => 9-cis-retinol [cytosol] + NAD+ [cytosol]
   Genes: RDH5

39. (No2)
   0.0039683 prot_Q9BTZ2 [extracellular] + pmet_HMR_6644 [cytosol] => 9-cis-retinol [cytosol] + NAD+ [cytosol]
   Genes: DHRS4

40. (No3)
   0.013889 prot_Q8N3Y7 [extracellular] + pmet_HMR_6644 [cytosol] => 9-cis-retinol [cytosol] + NAD+ [cytosol]
   Genes: SDR16C5

41. (No4)
   5.4466e-07 prot_Q6PKH6 [extracellular] + pmet_HMR_6644 [cytosol] => 9-cis-retinol [cytosol] + NAD+ [cytosol]
   Genes: DHRS4L2

42. (reversible) (No2)
   1.1292e-06 prot_Q9BTZ2 [extracellular] + pmet_HMR_6644_REV [cytosol] => 9-cis-retinal [cytosol] + H+ [cytosol] + NADH [cytosol]
   Genes: DHRS4

43. (reversible) (No3)
   0.013889 prot_Q8N3Y7 [extracellular] + pmet_HMR_6644_REV [cytosol] => 9-cis-retinal [cytosol] + H+ [cytosol] + NADH [cytosol]
   Genes: SDR16C5

44. (reversible) (No4)
   1.5288e-07 prot_Q6PKH6 [extracellular] + pmet_HMR_6644_REV [cytosol] => 9-cis-retinal [cytosol] + H+ [cytosol] + NADH [cytosol]
   Genes: DHRS4L2

45. (arm)
   NADP+ + retinol => pmet_HMR_6630  (cytosol)
   Genes: RDH11 or RDH10 or DHRS3

46. (No1)
   pmet_HMR_6630 [cytosol] + 0.15432 prot_Q8TC12 [extracellular] => H+ [cytosol] + NADPH [cytosol] + retinal [cytosol]
   Genes: RDH11

47. HMR_6651
   retinal => 11-cis-retinal  (cytosol)
   Genes: RBP1

48. (arm)
   11-cis-retinal + H+ + NADH => pmet_HMR_6638  (cytosol)
   Genes: RDH5 or DHRS4 or SDR16C5 or DHRS4L2

49. (No1)
   2.2401e-09 prot_Q92781 [extracellular] + pmet_HMR_6638 [cytosol] => 11-cis-retinol [cytosol] + NAD+ [cytosol]
   Genes: RDH5

50. (reversible) (arm)
   11-cis-retinol + NAD+ => pmet_HMR_6638_REV  (cytosol)
   Genes: RDH5 or DHRS4 or SDR16C5 or DHRS4L2

51. (reversible) (No1)
   2.2401e-09 prot_Q92781 [extracellular] + pmet_HMR_6638_REV [cytosol] => 11-cis-retinal [cytosol] + H+ [cytosol] + NADH [cytosol]
   Genes: RDH5

52. (arm)
   11-cis-retinal + H+ + NADPH => pmet_HMR_8709  (cytosol)
   Genes: RDH5 or DHRS4 or SDR16C5 or DHRS4L2

53. (No1)
   2.2401e-09 prot_Q92781 [extracellular] + pmet_HMR_8709 [cytosol] => 11-cis-retinol [cytosol] + NADP+ [cytosol]
   Genes: RDH5

54. (reversible) (arm)
   11-cis-retinol + NADP+ => pmet_HMR_8709_REV  (cytosol)
   Genes: RDH5 or DHRS4 or SDR16C5 or DHRS4L2

55. (reversible) (No1)
   2.2401e-09 prot_Q92781 [extracellular] + pmet_HMR_8709_REV [cytosol] => 11-cis-retinal [cytosol] + H+ [cytosol] + NADPH [cytosol]
   Genes: RDH5

56. (reversible) (No2)
   1.1431e-06 prot_Q9BTZ2 [extracellular] + pmet_HMR_8709_REV [cytosol] => 11-cis-retinal [cytosol] + H+ [cytosol] + NADPH [cytosol]
   Genes: DHRS4

57. (reversible) (No3)
   0.013889 prot_Q8N3Y7 [extracellular] + pmet_HMR_8709_REV [cytosol] => 11-cis-retinal [cytosol] + H+ [cytosol] + NADPH [cytosol]
   Genes: SDR16C5

58. (reversible) (No4)
   1.1067e-06 prot_Q6PKH6 [extracellular] + pmet_HMR_8709_REV [cytosol] => 11-cis-retinal [cytosol] + H+ [cytosol] + NADPH [cytosol]
   Genes: DHRS4L2

59. (No2)
   1.5518e-06 prot_Q9BTZ2 [extracellular] + pmet_HMR_8709 [cytosol] => 11-cis-retinol [cytosol] + NADP+ [cytosol]
   Genes: DHRS4

60. (No3)
   0.013889 prot_Q8N3Y7 [extracellular] + pmet_HMR_8709 [cytosol] => 11-cis-retinol [cytosol] + NADP+ [cytosol]
   Genes: SDR16C5

61. (No4)
   1.5518e-06 prot_Q6PKH6 [extracellular] + pmet_HMR_8709 [cytosol] => 11-cis-retinol [cytosol] + NADP+ [cytosol]
   Genes: DHRS4L2

62. (reversible) (No2)
   1.1292e-06 prot_Q9BTZ2 [extracellular] + pmet_HMR_6638_REV [cytosol] => 11-cis-retinal [cytosol] + H+ [cytosol] + NADH [cytosol]
   Genes: DHRS4

63. (reversible) (No3)
   0.013889 prot_Q8N3Y7 [extracellular] + pmet_HMR_6638_REV [cytosol] => 11-cis-retinal [cytosol] + H+ [cytosol] + NADH [cytosol]
   Genes: SDR16C5

64. (reversible) (No4)
   1.5288e-07 prot_Q6PKH6 [extracellular] + pmet_HMR_6638_REV [cytosol] => 11-cis-retinal [cytosol] + H+ [cytosol] + NADH [cytosol]
   Genes: DHRS4L2

65. (No2)
   0.00021044 prot_Q9BTZ2 [extracellular] + pmet_HMR_6638 [cytosol] => 11-cis-retinol [cytosol] + NAD+ [cytosol]
   Genes: DHRS4

66. (No3)
   0.013889 prot_Q8N3Y7 [extracellular] + pmet_HMR_6638 [cytosol] => 11-cis-retinol [cytosol] + NAD+ [cytosol]
   Genes: SDR16C5

67. (No4)
   pmet_HMR_6638 [cytosol] + 5.4466e-07 prot_Q6PKH6 [extracellular] => 11-cis-retinol [cytosol] + NAD+ [cytosol]
   Genes: DHRS4L2

68. (reversible)
   retinal => 13-cis-retinal  (cytosol)

69. HMR 6672
   13-cis-retinal => retinal  (cytosol)

70. (reversible)
   PE-LD pool + retinal => APE + H+ + H2O  (cytosol)

71. HMR_6690
   APE + H+ + H2O => PE-LD pool + retinal  (cytosol)

72. (reversible)
   APE + H+ + retinal => A2PE-H2 + H2O  (cytosol)

73. HMR_6691
   A2PE-H2 + H2O => APE + H+ + retinal  (cytosol)

74. (No1)
   H2O [cytosol] + NAD+ [cytosol] + retinal [cytosol] + 1.3959e-06 prot_P00352 [extracellular] => 2 H+ [cytosol] + NADH [cytosol] + retinoate [cytosol]
   Genes: ALDH1A1

75. (reversible)
   retinoate => 9-cis-retinoate  (cytosol)

76. HMR_6659
   9-cis-retinoate => retinoate  (cytosol)

77. (arm)
   H+ + NADPH + O2 + retinoate => pmet_HMR_6657  (cytosol)
   Genes: CYP2E1 or CYP1B1 or CYP1A1 or CYP2U1 or CYP2S1

78. (No1)
   1.177e-05 prot_P05181 [extracellular] + pmet_HMR_6657 [cytosol] => 18-hydroxy-all-trans-retinoate [cytosol] + H2O [cytosol] + NADP+ [cytosol]
   Genes: CYP2E1

79. (No2)
   2.1786e-05 prot_Q16678 [extracellular] + pmet_HMR_6657 [cytosol] => 18-hydroxy-all-trans-retinoate [cytosol] + H2O [cytosol] + NADP+ [cytosol]
   Genes: CYP1B1

80. (No3)
   2.1786e-05 prot_P04798 [extracellular] + pmet_HMR_6657 [cytosol] => 18-hydroxy-all-trans-retinoate [cytosol] + H2O [cytosol] + NADP+ [cytosol]
   Genes: CYP1A1

81. (No4)
   2.1786e-05 prot_Q7Z449 [extracellular] + pmet_HMR_6657 [cytosol] => 18-hydroxy-all-trans-retinoate [cytosol] + H2O [cytosol] + NADP+ [cytosol]
   Genes: CYP2U1

82. (No5)
   2.1786e-05 prot_Q96SQ9 [extracellular] + pmet_HMR_6657 [cytosol] => 18-hydroxy-all-trans-retinoate [cytosol] + H2O [cytosol] + NADP+ [cytosol]
   Genes: CYP2S1

83. (No1)
   H+ [cytosol] + NADPH [cytosol] + O2 [cytosol] + retinoate [cytosol] + 1.177e-05 prot_O43174 [extracellular] => 4-hydroxy-all-trans-retinoate [cytosol] + H2O [cytosol] + NADP+ [cytosol]
   Genes: CYP26A1

84. (No1)
   4-hydroxy-all-trans-retinoate [cytosol] + H+ [cytosol] + NADPH [cytosol] + O2 [cytosol] + 1.177e-05 prot_Q9NR63 [extracellular] => 4-oxo-all-trans-retinoate [cytosol] + 2 H2O [cytosol] + NADP+ [cytosol]
   Genes: CYP26B1

85. (reversible) (No1)
   retinoate [cytosol] + 2.8935e-08 prot_P09488 [extracellular] => 13-cis-retinoate [cytosol]
   Genes: GSTM1

86. (No1)
   13-cis-retinoate [cytosol] + 2.8935e-08 prot_P09488 [extracellular] => retinoate [cytosol]
   Genes: GSTM1

87. (No1)
   13-cis-retinoate [cytosol] + H+ [cytosol] + NADPH [cytosol] + O2 [cytosol] + 1.177e-05 prot_Q9NR63 [extracellular] => 5,8-epoxy-13-cis-retinoate [cytosol] + H2O [cytosol] + NADP+ [cytosol]
   Genes: CYP26B1

88. (reversible) (No1)
   13-cis-retinoate [cytosol] + 2 H+ [cytosol] + NADH [cytosol] + 0.0039683 prot_P00352 [extracellular] => 13-cis-retinal [cytosol] + H2O [cytosol] + NAD+ [cytosol]
   Genes: ALDH1A1

89. (No1)
   13-cis-retinal [cytosol] + H2O [cytosol] + NAD+ [cytosol] + 8.4175e-05 prot_P00352 [extracellular] => 13-cis-retinoate [cytosol] + 2 H+ [cytosol] + NADH [cytosol]
   Genes: ALDH1A1

90. (No1)
   13-cis-retinal [cytosol] + H+ [cytosol] + NADPH [cytosol] + O2 [cytosol] + 1.177e-05 prot_O43174 [extracellular] => 4-OH-13-cis-retinal [cytosol] + H2O [cytosol] + NADP+ [cytosol]
   Genes: CYP26A1

91. (No1)
   13-cis-retinal [cytosol] + H+ [cytosol] + NADH [cytosol] + 2.2401e-09 prot_Q92781 [extracellular] => 13-cis-retinol [cytosol] + NAD+ [cytosol]
   Genes: RDH5

92. (reversible) (No1)
   13-cis-retinol [cytosol] + NAD+ [cytosol] + 2.2401e-09 prot_Q92781 [extracellular] => 13-cis-retinal [cytosol] + H+ [cytosol] + NADH [cytosol]
   Genes: RDH5

93. (No1)
   9-cis-retinoate [cytosol] + NADPH [cytosol] + O2 [cytosol] + 1.177e-05 prot_Q9NR63 [extracellular] => 4-oxo-9-cis-retinoate [cytosol] + H+ [cytosol] + H2O [cytosol] + NADP+ [cytosol]
   Genes: CYP26B1

94. (No1)
   4-oxo-9-cis-retinoate [cytosol] + UDP-glucuronate [cytosol] + 1.9399e-07 prot_P19224 [extracellular] => 4-oxo-9-cis-retinoyl-beta-glucuronide [cytosol] + UDP [cytosol]
   Genes: UGT1A6

95. (reversible) (No1)
   4-oxo-9-cis-retinoyl-beta-glucuronide [cytosol] + UDP [cytosol] + 1.9399e-07 prot_P19224 [extracellular] => 4-oxo-9-cis-retinoate [cytosol] + UDP-glucuronate [cytosol]
   Genes: UGT1A6

96. HMR_6692
   A2PE-H2 + FAD => A2PE + FADH2  (cytosol)

97. HMR_6693
   A2PE + H2O => H+ + N-retinylidene-N-retinylethanolamine + phosphatidate-LD-PE pool  (cytosol)

98. (reversible)
   H+ + N-retinylidene-N-retinylethanolamine + phosphatidate-LD-PE pool => A2PE + H2O  (cytosol)

99. (reversible)
   A2PE + FADH2 => A2PE-H2 + FAD  (cytosol)

100. (No2)
   0.15432 prot_Q8IZV5 [extracellular] + pmet_HMR_6630 [cytosol] => H+ [cytosol] + NADPH [cytosol] + retinal [cytosol]
   Genes: RDH10

101. (No3)
   pmet_HMR_6630 [cytosol] + 0.15432 prot_O75911 [extracellular] => H+ [cytosol] + NADPH [cytosol] + retinal [cytosol]
   Genes: DHRS3

102. (arm)
   NAD+ + retinol => pmet_HMR_6631  (cytosol)
   Genes: RDH5 or SDR16C5 or ADH5

103. (No1)
   pmet_HMR_6631 [cytosol] + 2.2401e-09 prot_Q92781 [extracellular] => H+ [cytosol] + NADH [cytosol] + retinal [cytosol]
   Genes: RDH5

104. (No2)
   0.013889 prot_Q8N3Y7 [extracellular] + pmet_HMR_6631 [cytosol] => H+ [cytosol] + NADH [cytosol] + retinal [cytosol]
   Genes: SDR16C5

105. (No3)
   1.5288e-07 prot_P11766 [extracellular] + pmet_HMR_6631 [cytosol] => H+ [cytosol] + NADH [cytosol] + retinal [cytosol]
   Genes: ADH5

106. (No1)
   NADPH [cytosol] + O2 [cytosol] + retinol [cytosol] + 1.177e-05 prot_O43174 [extracellular] => 4-oxoretinol [cytosol] + H+ [cytosol] + H2O [cytosol] + NADP+ [cytosol]
   Genes: CYP26A1

107. (No1)
   H+ [cytosol] + NADPH [cytosol] + O2 [cytosol] + retinol [cytosol] + 1.177e-05 prot_Q9NR63 [extracellular] => 4-hydroxyvitamin A1 [cytosol] + H2O [cytosol] + NADP+ [cytosol]
   Genes: CYP26B1

108. (No2)
   3.4722e-07 prot_Q05469 [extracellular] + pmet_HMR_6636 [cytosol] => H+ [cytosol] + retinol [cytosol] + fatty acid pool [cytosol]
   Genes: LIPE

109. (No3)
   3.1095e-08 prot_Q9NST1 [extracellular] + pmet_HMR_6636 [cytosol] => H+ [cytosol] + retinol [cytosol] + fatty acid pool [cytosol]
   Genes: PNPLA3

110. (No4)
   3.1095e-08 prot_Q9Y5X9 [extracellular] + pmet_HMR_6636 [cytosol] => H+ [cytosol] + retinol [cytosol] + fatty acid pool [cytosol]
   Genes: LIPG

111. (No5)
   4.2735e-08 prot_Q9Y4D2 [extracellular] + pmet_HMR_6636 [cytosol] => H+ [cytosol] + retinol [cytosol] + fatty acid pool [cytosol]
   Genes: DAGLA

112. (No6)
   4.2735e-08 prot_Q8NCG7 [extracellular] + pmet_HMR_6636 [cytosol] => H+ [cytosol] + retinol [cytosol] + fatty acid pool [cytosol]
   Genes: DAGLB

113. (No7)
   4.2669e-07 prot_O00748 [extracellular] + pmet_HMR_6636 [cytosol] => H+ [cytosol] + retinol [cytosol] + fatty acid pool [cytosol]
   Genes: CES2

114. (No8)
   3.1095e-08 prot_Q96AD5 [extracellular] + pmet_HMR_6636 [cytosol] => H+ [cytosol] + retinol [cytosol] + fatty acid pool [cytosol]
   Genes: PNPLA2

115. (No1)
   H+ [endoplasmic reticulum] + NADPH [endoplasmic reticulum] + O2 [endoplasmic reticulum] + retinol [endoplasmic reticulum] + 1.177e-05 prot_Q9NR63 [extracellular] => 4-hydroxyvitamin A1 [endoplasmic reticulum] + H2O [endoplasmic reticulum] + NADP+ [endoplasmic reticulum]
   Genes: CYP26B1

116. (No1)
   4-OH-9-cis-retinal [cytosol] + H+ [cytosol] + NADPH [cytosol] + O2 [cytosol] + 2.1786e-05 prot_P05177 [extracellular] => 4-oxo-9-cis-retinal [cytosol] + 2 H2O [cytosol] + NADP+ [cytosol]
   Genes: CYP1A2

Genes: RBP1, RDH11, RDH10, DHRS3, RDH5, SDR16C5, ADH5, CYP26A1, PNPLA4, LIPE, PNPLA3, LIPG, DAGLA, DAGLB, CES2, PNPLA2, DHRS4, DHRS4L2, CYP26B1, ALDH1A1, CYP1A2, CYP2E1, CYP1B1, CYP1A1, CYP2U1, CYP2S1, GSTM1, UGT1A6